One subsystem of AUG15_reduced_model_CF_ZeLa_P6_Bio146 (LewisLabUCSD/iCHO3K), a genome-scale metabolic model of an organism or community that the file does not name: 21 reactions and 33 genes.

reaction | equation | compartment | EC | gene rule | PMID
hydroxyacylglutathione hydrolase, mitochondrial | h2o + (r)-s-lactoylglutathionate(1-) -> proton + reduced glutathione + (r)-lactate | mitochondrion | 3.1.2.6 | Hagh | -
lactaldehyde dehydrogenase, mitochondrial | h2o + nicotinamide adenine dinucleotide + (s)-lactaldehyde -> 2 proton + nicotinamide adenine dinucleotide - reduced + (s)-lactate | mitochondrion | - | Aldh6a1 or Aldh5a1 or Aldh4a1 or Aldh18a1 or Aldh2 or Aldh1b1 | -
malic enzyme (NAD), mitochondrial | nicotinamide adenine dinucleotide + (s)-malate(2-) -> pyruvate + nicotinamide adenine dinucleotide - reduced + co2 | mitochondrion | 1.1.1.38, 1.1.1.39 | Me2 | -
pyruvate carboxylase | pyruvate + atp c10h12n5o13p3 + bicarbonate -> proton + oxaloacetate + adp c10h12n5o10p2 + phosphate | mitochondrion | 6.4.1.1 | Pc | -
malic enzyme (NADP) | nicotinamide adenine dinucleotide phosphate + (s)-malate(2-) -> co2 + nicotinamide adenine dinucleotide phosphate - reduced + pyruvate | cytosol | 1.1.1.40 | Me1 | -
malic enzyme (NADP), mitochondrial | nicotinamide adenine dinucleotide phosphate + (s)-malate(2-) -> pyruvate + co2 + nicotinamide adenine dinucleotide phosphate - reduced | mitochondrion | 1.1.1.40 | Me3 or Me2 | -
methyglyoxylate synthase 2 (from g3p) | glyceraldehyde 3-phosphate -> phosphate + methylglyoxal | cytosol | - | - | -
aldose reductase (methylglyoxal) | proton + nicotinamide adenine dinucleotide phosphate - reduced + methylglyoxal -> nicotinamide adenine dinucleotide phosphate + acetol cytosol | cytosol | 1.1.1, 1.1.1.- | LOC100751755 or Akr1b1 or Akr1a1 | -
aldose reductase (acetol) | proton + nicotinamide adenine dinucleotide phosphate - reduced + acetol cytosol -> nicotinamide adenine dinucleotide phosphate + (s)-propane-1,2-diol | cytosol | - | LOC100751755 or Akr1b1 or Akr1a1 | -
alcohol dehydrogenase (L-1,2-propanediol) | nicotinamide adenine dinucleotide + (s)-propane-1,2-diol -> proton + nicotinamide adenine dinucleotide - reduced + (s)-lactaldehyde | cytosol | - | LOC100767633 or LOC100756617 or LOC100760081 or LOC100767061 or Adh7 or Adh5 or Adhfe1 or LOC100773005 | -
alcohol dehydrogenase (L-lactaldehyde) | nicotinamide adenine dinucleotide + (s)-lactaldehyde -> proton + nicotinamide adenine dinucleotide - reduced + methylglyoxal | cytosol | 1.1.1.21, 1.1.1.6, 1.1.1.78 | LOC100767633 or LOC100756617 or LOC100760081 or LOC100767061 or Adh7 or Adh5 or Adhfe1 or LOC100773005 | -
D-Lactaldehyde:NAD+ 1-oxidoreductase | proton + nicotinamide adenine dinucleotide - reduced + methylglyoxal -> nicotinamide adenine dinucleotide + (r)-lactaldehyde | cytosol | 1.1.1.78, 1.1.1.79 | Akr1b1 | -
alcohol dehydrogenase (D-lactaldehyde) | nicotinamide adenine dinucleotide + (r)-lactaldehyde -> proton + nicotinamide adenine dinucleotide - reduced + methylglyoxal | cytosol | - | LOC100767633 or LOC100756617 or LOC100760081 or LOC100767061 or Adh7 or Adh5 or Adhfe1 or LOC100773005 | -
D-Lactaldehyde:NAD+ oxidoreductase (glutathione-formylating) | nicotinamide adenine dinucleotide + reduced glutathione + (r)-lactaldehyde <-> proton + nicotinamide adenine dinucleotide - reduced + (r)-s-lactoylglutathionate(1-) | cytosol | - | Adh5 | -
hydroxyacylglutathione hydrolase | h2o + (r)-s-lactoylglutathionate(1-) -> proton + reduced glutathione + (r)-lactate | cytosol | 3.1.2.6 | Hagh | -
lactaldehyde dehydrogenase | h2o + nicotinamide adenine dinucleotide + (r)-lactaldehyde -> 2 proton + nicotinamide adenine dinucleotide - reduced + (r)-lactate | cytosol | 1.2.1.23, 1.2.1.3 | LOC100756470 or Aldh1a3 or LOC100755596 or LOC100757658 or LOC100757371 or Aldh7a1 or Aldh9a1 or Aldh3b2 or Aldh1a2 | -
Propane-1,2-diol:NAD+ 1-oxidoreductase | proton + nicotinamide adenine dinucleotide - reduced + (r)-lactaldehyde -> nicotinamide adenine dinucleotide + (r)-propane-1,2-diol | cytosol | - | Akr1b1 | -
alcohol dehydrogenase (D-1,2-propanediol) | nicotinamide adenine dinucleotide + (r)-propane-1,2-diol -> proton + nicotinamide adenine dinucleotide - reduced + (r)-lactaldehyde | cytosol | 1.1.1.77 | LOC100767633 or LOC100756617 or LOC100760081 or LOC100767061 or Adh7 or Adh5 or Adhfe1 or LOC100773005 | -
Propane-1,2-diol:NADP+ 1-oxidoreductase | proton + nicotinamide adenine dinucleotide phosphate - reduced + (r)-lactaldehyde -> nicotinamide adenine dinucleotide phosphate + (r)-propane-1,2-diol | cytosol | 1.1.1 | Akr1a1 or LOC100757262 or Akr1b8 or Akr1b1 | -
Propane-1, 2-Diol:NAD+ 1-Oxidoreductase | proton + nicotinamide adenine dinucleotide phosphate - reduced + (s)-lactaldehyde -> nicotinamide adenine dinucleotide phosphate + (r)-propane-1,2-diol | cytosol | - | Akr1b1 or Akr1b8 | -
lactaldehyde dehydrogenase | h2o + nicotinamide adenine dinucleotide + (s)-lactaldehyde -> 2 proton + nicotinamide adenine dinucleotide - reduced + (s)-lactate | cytosol | 1.2.1.22 | LOC100756470 or Aldh1a3 or LOC100755596 or LOC100757658 or LOC100757371 or Aldh7a1 or Aldh9a1 or Aldh3b2 or Aldh1a2 | -

Genes: LOC100767633, LOC100756617, LOC100760081, LOC100767061, Adh7, Adh5, Adhfe1, LOC100773005, LOC100751755, Akr1b1, Akr1a1, Hagh, Akr1b8, LOC100756470, Aldh1a3, LOC100755596, LOC100757658, LOC100757371, Aldh7a1, Aldh9a1, Aldh3b2, Aldh1a2, Aldh6a1, Aldh5a1, Aldh4a1, Aldh18a1, Aldh2, Aldh1b1, Me2, Me1, Me3, Pc, LOC100757262

Subsystem: PYRUVATE METABOLISM